One subsystem of AGORA2 Streptococcus agalactiae GB00247, a genome-scale metabolic model of Streptococcus agalactiae GB00247, version 2.01: 29 reactions and 29 genes.

- chorismate + L-glutamine -> 4-amino-4-deoxychorismate + L-glutamate in the cytosol. 4-amino-4-deoxychorismate synthase (EC 2.6.1.85), encoded by 1154912.3.137_21.peg or 1154912.3.867_22.peg.
- 4-amino-4-deoxychorismate -> 4-Aminobenzoate + H+ + Pyruvate in the cytosol. 4-aminobenzoate synthase (EC 4.1.3.38), encoded by 1154912.3.867_22.peg.
- 2-Amino-4-hydroxy-6-hydroxymethyl-7,8-dihydropteridine + 4-Aminobenzoate -> Dihydropteroate + H2O in the cytosol. dihydropteroate synthase (EC 2.5.1.15), encoded by (SAG0321_RS113825 or WP_000690163.1) or aroA.
- ATP + Dihydropteroate + L-glutamate -> ADP + 7,8-Dihydrofolate + H+ + phosphate in the cytosol. dihydrofolate synthase (EC 6.3.2.12), encoded by 1154912.3.1240_11_19.peg.
- 7,8-Dihydrofolate + NADP+ <-> Folate + NADPH in the cytosol. dihydrofolate reductase (EC 1.5.1.3), encoded by QOR44_RS06445 or WP_000358407.1 or SAG0321_RS118495.
- 7,8-Dihydrofolate + H+ + NADPH <-> NADP+ + 5,6,7,8-Tetrahydrofolate in the cytosol. Dihydrofolate Reductase (EC 1.5.1.3), encoded by 1154912.3.299_12.peg.
- 5-formyltetrahydrofolate(2-) + L-glutamate <-> H+ + N-Formyl-L-glutamate + 5,6,7,8-Tetrahydrofolate in the cytosol. 5-Formyltetrahydrofolate:L-glutamate N-formiminotransferase, encoded by SAG0321_RS116745 or fmt.
- ATP + L-glutamate + 5,6,7,8-Tetrahydrofolate -> ADP + H+ + phosphate + Tetrahydrofolyl-[Glu](2) in the cytosol. TetrahydrofolateL-glutamate gamma-ligase (ADP-forming) (EC 6.3.2.17), encoded by 1154912.3.1240_11_19.peg.
- ATP + Formate + 5,6,7,8-Tetrahydrofolate -> 10-Formyltetrahydrofolate + ADP + phosphate in the cytosol. Formate-Tetrahydrofolate Ligase (EC 6.3.2.17), encoded by SAG0321_RS113540 or WP_000845307.1.
- 10-Formyltetrahydrofolate + ATP + 4 L-glutamate -> 10-formyltetrahydrofolate-[Glu](5) + ADP + 3 H2O + H+ + phosphate in the cytosol. Folylpolyglutamate Synthetase (10Fthf) (EC 6.3.2.17), encoded by SAG0321_RS113835 and (WP_000222112.1 or SAG0321_RS113835).
- H2O + 5,10-Methenyltetrahydrofolate <-> 10-Formyltetrahydrofolate + H+ in the cytosol. Methenyltetrahydrofolate Cyclohydrolase (EC 3.5.4.9), encoded by (SAG0321_RS113540 or WP_000845307.1) or (SAG0321_RS119450 and SAG0321_RS119450).
- 5-Formiminotetrahydrofolate + L-glutamate <-> N-Formimidoyl-L-glutamate + H+ + 5,6,7,8-Tetrahydrofolate in the cytosol. Glutamate formiminotransferase (EC 2.1.2.5) @ Glutamate formyltransferase, encoded by fmt or SAG0321_RS116745.
- Glycine + NAD+ + 5,6,7,8-Tetrahydrofolate -> CO2 + 5,10-Methylenetetrahydrofolate + NADH + Ammonium in the cytosol. Glycine Cleavage System (EC 2.1.2.10), encoded by WP_000686116.1 or SAG0321_RS118975.
- 5-Methyltetrahydrofolate + NADP+ <-> 2 H+ + 5,10-Methylenetetrahydrofolate + NADPH in the cytosol. methylenetetrahydrofolate reductase NADPH2 (EC 1.5.1.20), encoded by SAG0321_RS111560.
- 5,10-Methylenetetrahydrofolate + NADP+ <-> 5,10-Methenyltetrahydrofolate + NADPH in the cytosol. Methylenetetrahydrofolate Dehydrogenase (NADP) (EC 1.5.1.5), encoded by SAG0321_RS119450 and SAG0321_RS119450.
- 5-formyltetrahydrofolate(2-) + H+ <-> H2O + 5,10-Methenyltetrahydrofolate in the cytosol. aminomethyltransferase, encoded by WP_000686116.1 or SAG0321_RS118975.
- N2-Formyl-N1-(5-phospho-D-ribosyl)glycinamide + 2 H+ + 5,6,7,8-Tetrahydrofolate <-> N1-(5-Phospho-D-ribosyl)glycinamide + H2O + 5,10-Methenyltetrahydrofolate in the cytosol. rxn03005, encoded by WP_000686116.1 or SAG0321_RS118975.
- 2-Amino-4-hydroxy-6-hydroxymethyl-7,8-dihydropteridine diphosphate + 4-Aminobenzoate -> Dihydropteroate + Diphosphate in the cytosol. dihydropteroate synthase (EC 2.5.1.15), encoded by 1154912.3.1242.peg.
- 7,8-dihydroneopterin 3-triphosphate(4-) + 3 H2O -> Dihydroneopterin + 2 H+ + 3 phosphate in the cytosol. alkaline phosphatase (Dihydroneopterin) (EC 3.1.3.1), encoded by QOR44_RS06790.
- Dihydroneopterin -> 2-Amino-4-hydroxy-6-hydroxymethyl-7,8-dihydropteridine + glycolaldehyde in the cytosol. dihydroneopterin aldolase (EC 4.1.2.25), encoded by 1154912.3.1243_7.peg.
- 2-Amino-4-hydroxy-6-hydroxymethyl-7,8-dihydropteridine + ATP -> 2-Amino-4-hydroxy-6-hydroxymethyl-7,8-dihydropteridine diphosphate + AMP + H+ in the cytosol. 2-amino-4-hydroxy-6-hydroxymethyldihydropteridine diphosphokinase (EC 2.7.6.3), encoded by 1154912.3.1244.peg.
- meso-2,6-Diaminoheptanedioate + H2O + NADP+ <-> H+ + L-2-Amino-6-oxopimelate + NADPH + Ammonium in the cytosol. Meso-diaminopimelate D-dehydrogenase (EC 1.4.1.16), encoded by WP_000200433.1 or WP_000647008.1.
- 7,8-dihydroneopterin 3-triphosphate(4-) + H2O -> Dihydroneopterin monophosphate + H+ + Diphosphate in the cytosol. Dihydroneopterin triphosphate pyrophosphatase (EC 3.6.1.-), no gene assigned.
- Dihydroneopterin monophosphate + H2O -> Dihydroneopterin + phosphate in the cytosol. Dihydroneopterin monophosphate dephosphorylase (EC 3.6.1.-), no gene assigned.
- 5-formyltetrahydrofolate(2-) + ATP -> ADP + 5,10-Methenyltetrahydrofolate + phosphate in the cytosol. 5-Formethyltetrahydrofolate Cyclo-Ligase (EC 6.3.3.2), encoded by SAG0321_RS114190 or WP_000412417.1.
- GTP + H2O -> Formamidopyrimidine nucleoside triphosphate in the cytosol. GTP 7, 8-8, 9-Dihydrolase (EC 3.5.4.16), encoded by SAG0321_RS113830.
- Formamidopyrimidine nucleoside triphosphate + H2O -> 2,5-Diaminopyrimidine nucleoside triphosphate + Formate + H+ in the cytosol. Formamidopyrimidine Nucleoside Triphosphate 7, 8-8, 9-Dihydrolase (EC 3.5.4.16), encoded by SAG0321_RS113830.
- 2,5-Diaminopyrimidine nucleoside triphosphate -> 2,5-Diamino-6-(5-triphosphoryl-3,4-trihydroxy-2-oxopentyl)- amino-4-oxopyrimidine in the cytosol. GTP 7, 8-8, 9-Dihydrolase (EC 3.5.4.16), encoded by SAG0321_RS113830.
- 7,8-dihydroneopterin 3-triphosphate(4-) + H2O -> 2,5-Diamino-6-(5-triphosphoryl-3,4-trihydroxy-2-oxopentyl)- amino-4-oxopyrimidine in the cytosol. 2-Amino-4-Hydroxy-6- (Erythro-1, 2, 3-Trihydroxypropyl) Dihydropteridine Triphosphate 7, 8-8, 9-Dihydrolase (EC 3.5.4.16), encoded by SAG0321_RS113830.

Subsystem: Folate metabolism